Cofactor and Prosthetic Group Biosynthesis in Escherichia coli Nissle 1917 (genome 316435.10) (part 2 of 2)
Subsystem of BiGGr 316435_10, a genome-scale metabolic model of Escherichia coli Nissle 1917 (genome 316435.10). It holds 221 reactions and 185 genes.
The model file names no subsystems; reactions are grouped by the subsystem or pathway that their identifiers have in BiGG, VMH, KEGG or MetaCyc, so a group may be only a fragment of its pathway.

110. pyridoxine 5'-phosphate oxidase (anaerboic
   NAD(1-) + pyridoxine 5'-phosphate(2-) => hydron + NADH(2-) + pyridoxal 5'-phosphate(2-)  (cytosol)

111. 1,4-dihydroxy-2-naphthoate octaprenyltransferase, EC 2.5.1.74
   1,4-dihydroxy-2-naphthoate + hydron + all-trans-octaprenyl diphosphate(3-) => 2-demethylmenaquinol-8 + carbon dioxide + diphosphate(3-)  (cytosol)
   Genes: OOFGMAPI_04353

112. S-adenosylmethione:2-demthylmenaquinole methyltransferase (menaquinone 8), EC 2.1.1.163
   2-demethylmenaquinol-8 + (S)-S-adenosyl-L-methionine => S-adenosyl-L-homocysteine zwitterion + hydron + menaquinol-8  (cytosol)
   Genes: OOFGMAPI_04250

113. FAD reductase
   Flavin adenine dinucleotide oxidized + hydron + NADPH(4-) => FADH2(2-) + NADP(3-)  (cytosol)
   Genes: OOFGMAPI_02962 and OOFGMAPI_02961

114. ISC [4Fe-4S] Reduction
   IscU with two bound [2Fe-2S] clusters + FADH2(2-) + 2 hydron => Flavin adenine dinucleotide oxidized + IscU with bound [4Fe-4S] cluster  (cytosol)
   Genes: OOFGMAPI_02754

115. ISC [4Fe-4S] Transfer
   IscU with bound [4Fe-4S] cluster + 4 hydron => tetra-mu3-sulfido-tetrairon(2+) + IscU scaffold protein  (cytosol)
   Genes: OOFGMAPI_02754 and OOFGMAPI_02753

116. Iron-sulfur cluster damage (peroxide, spontaneous)
   2 tetra-mu3-sulfido-tetrairon(2+) + hydrogen peroxide + 2 hydron => 2 [3Fe-4S] damaged iron-sulfur cluster + 2 iron(3+) + 2 water  (cytosol)
   Genes: none (spontaneous)

117. Iron-sulfur cluster repair
   [3Fe-4S] damaged iron-sulfur cluster + iron(2+) => tetra-mu3-sulfido-tetrairon(2+)  (cytosol)
   Genes: OOFGMAPI_04709

118. Iron-sulfur cluster damage (nitrous oxide, spontaneous)
   2 tetra-mu3-sulfido-tetrairon(2+) + 2 hydron + 2 nitric oxide => 2 [3Fe-4S] damaged iron-sulfur cluster + 2 iron(3+) + water + dinitrogen oxide  (cytosol)
   Genes: none (spontaneous)

119. ISC [2Fe-2S] regeneration
   [2Fe-1S] desulfurated iron-sulfur cluster + IscS with bound sulfur + IscU scaffold protein => IscS sulfur acceptor protein + IscU with bound [2Fe-2S] cluster + 4 hydron  (cytosol)
   Genes: OOFGMAPI_02754 and OOFGMAPI_02755

120. ISC [2Fe-2S] Transfer
   IscU with bound [2Fe-2S] cluster + 4 hydron => di-mu-sulfido-diiron(2+) + IscU scaffold protein  (cytosol)
   Genes: OOFGMAPI_02754 and OOFGMAPI_02753

121. ISC [2Fe-2S] Synthesis II
   2 IscS with bound sulfur + IscU with bound [2Fe-2S] cluster + FADH2(2-) + 2 iron(2+) => Flavin adenine dinucleotide oxidized + 2 IscS sulfur acceptor protein + IscU with two bound [2Fe-2S] clusters + 6 hydron  (cytosol)
   Genes: OOFGMAPI_02755 and OOFGMAPI_02754

122. 3-Oxo-glutaryl-[ACP] methyl ester synthase
   Malonyl-[acyl-carrier protein] + hydron + malonyl-CoA methyl ester(4-) => 3-Oxo-glutaryl-[acyl-carrier protein] methyl ester + carbon dioxide + coenzyme A(4-)  (cytosol)
   Genes: OOFGMAPI_01214

123. 3-Oxo-glutaryl-[ACP] methyl ester reductase
   3-Oxo-glutaryl-[acyl-carrier protein] methyl ester + hydron + NADPH(4-) => 3-Hydroxyglutaryl-[acyl-carrier protein] methyl ester + NADP(3-)  (cytosol)
   Genes: OOFGMAPI_01216

124. 3-Oxo-glutaryl-[ACP] methyl ester dehydratase
   3-Hydroxyglutaryl-[acyl-carrier protein] methyl ester => Enoylglutaryl-[acyl-carrier protein] methyl ester + water  (cytosol)
   Genes: OOFGMAPI_00188

125. Enoylglutaryl-[ACP] methyl ester reductase
   Enoylglutaryl-[acyl-carrier protein] methyl ester + hydron + NADPH(4-) => Glutaryl-[acyl-carrier protein] methyl ester + NADP(3-)  (cytosol)
   Genes: OOFGMAPI_01491

126. 3-Oxo-pimeloyl-[ACP] methyl ester synthase
   Glutaryl-[acyl-carrier protein] methyl ester + Malonyl-[acyl-carrier protein] + hydron => Acyl carrier protein + 3-Oxo-pimeloyl-[acyl-carrier protein] methyl ester + carbon dioxide  (cytosol)
   Genes: OOFGMAPI_02578

127. 3-Oxo-pimeloyl-[ACP] methyl ester reductase
   3-Oxo-pimeloyl-[acyl-carrier protein] methyl ester + hydron + NADPH(4-) => 3-Hydroxypimeloyl-[acyl-carrier protein] methyl ester + NADP(3-)  (cytosol)
   Genes: OOFGMAPI_01216

128. 3-Oxo-pimeloyl-[ACP] methyl ester dehydratase
   3-Hydroxypimeloyl-[acyl-carrier protein] methyl ester => Enoylpimeloyl-[acyl-carrier protein] methyl ester + water  (cytosol)
   Genes: OOFGMAPI_00188

129. Enoylpimeloyl-[ACP] methyl ester reductase
   Enoylpimeloyl-[acyl-carrier protein] methyl ester + hydron + NADPH(4-) => Pimeloyl-[acyl-carrier protein] methyl ester + NADP(3-)  (cytosol)
   Genes: OOFGMAPI_01491

130. Pimeloyl-[ACP] methyl ester esterase
   Pimeloyl-[acyl-carrier protein] methyl ester + water => Pimeloyl-[acyl-carrier protein] + methanol  (cytosol)
   Genes: OOFGMAPI_03748

131. 8-amino-7-oxononanoate synthase
   Pimeloyl-[acyl-carrier protein] + L-alanine => (8S)-8-amino-7-oxononanoic acid zwitterion + Acyl carrier protein + carbon dioxide  (cytosol)
   Genes: OOFGMAPI_00790

132. adenosylmethionine-8-amino-7-oxononanoate transaminase, EC 2.6.1.62
   (8S)-8-amino-7-oxononanoic acid zwitterion + (S)-S-adenosyl-L-methionine <=> S-adenosyl-4-methylthio-2-oxobutanoate + (7R,8S)-7,8-diammoniononanoate  (cytosol)
   Genes: OOFGMAPI_00788

133. dethiobiotin synthase, EC 6.3.3.3
   ATP(4-) + carbon dioxide + (7R,8S)-7,8-diammoniononanoate => ADP(3-) + (4R,5S)-dethiobiotin(1-) + 3 hydron + hydrogenphosphate  (cytosol)
   Genes: OOFGMAPI_00792

134. 7-cyano-7-deazaguanine reductase, EC 1.7.1.13
   3 hydron + 2 NADPH(4-) + 7-cyano-7-deazaguanine => 2 NADP(3-) + 7-ammoniomethyl-7-deazaguanine  (cytosol)
   Genes: OOFGMAPI_04658

135. 7-deaza-7-carboxyguanine synthase, EC 4.3.99.3
   5,6,7,8-tetrahydropterin-6-carboxylate + hydron => 7-carboxylato-7-deazaguanine + ammonium  (cytosol)

136. 7-cyano-7-carbaguanine synthase, EC 6.3.4.20
   ATP(4-) + 7-carboxylato-7-deazaguanine + ammonium => ADP(3-) + water + hydron + hydrogenphosphate + 7-cyano-7-deazaguanine  (cytosol)
   Genes: OOFGMAPI_00508

137. Dihydromonapterin reductase
   7,8-dihydromonapterin + hydron + NADPH(4-) => NADP(3-) + tetrahydromonapterin  (cytosol)
   Genes: OOFGMAPI_01716

138. Lipoyl(octanoyl) transferase
   Octanoyl-ACP (n-C8:0ACP) + hydron => Acyl carrier protein + Octanoate (protein bound)  (cytosol)
   Genes: OOFGMAPI_00656

139. 2-succinyl-5-enolpyruvyl-6-hydroxy-3-cyclohexene-1-carboxylate synthase, EC 2.2.1.9
   2-oxoglutarate(2-) + hydron + isochorismate(2-) => (1R,2S,5S,6S)-2-(3-carboxylatopropanoyl)-5-[(1-carboxylatovinyl)oxy]-6-hydroxycyclohex-3-ene-1-carboxylate + carbon dioxide  (cytosol)
   Genes: OOFGMAPI_02522

140. 2-succinyl-6-hydroxy-2,4-cyclohexadiene 1-carboxylate synthase, EC 4.2.99.20
   (1R,2S,5S,6S)-2-(3-carboxylatopropanoyl)-5-[(1-carboxylatovinyl)oxy]-6-hydroxycyclohex-3-ene-1-carboxylate => (1R,6R)-2-(3-carboxylatopropanoyl)-6-hydroxycyclohexa-2,4-diene-1-carboxylate + pyruvate  (cytosol)
   Genes: OOFGMAPI_02521

141. O-succinylbenzoate-CoA synthase, EC 4.2.1.113
   (1R,6R)-2-(3-carboxylatopropanoyl)-6-hydroxycyclohexa-2,4-diene-1-carboxylate => water + 2-succinatobenzoate  (cytosol)
   Genes: OOFGMAPI_02519

142. o-succinylbenzoate-CoA ligase, EC 6.2.1.26
   ATP(4-) + coenzyme A(4-) + 2-succinatobenzoate => adenosine 5'-monophosphate(2-) + diphosphate(3-) + 4-(2-carboxyphenyl)-4-oxobutanoyl-CoA(5-)  (cytosol)
   Genes: OOFGMAPI_02518

143. 1,4-dihydroxy-2-napthoyl-CoA synthase
   hydron + 4-(2-carboxyphenyl)-4-oxobutanoyl-CoA(5-) => 1,4-dihydroxy-2-naphthoyl-CoA(4-) + water  (cytosol)
   Genes: OOFGMAPI_02520

144. 1,4-dihydroxy-2-napthoyl-CoA thioesterase
   1,4-dihydroxy-2-naphthoyl-CoA(4-) + water => coenzyme A(4-) + 1,4-dihydroxy-2-naphthoate + hydron  (cytosol)
   Genes: OOFGMAPI_01802

145. Thiazole phosphate synthesis
   IscS with bound sulfur + ATP(4-) + dehydroglycinate + 1-deoxy-D-xylulose 5-phosphate(2-) + hydron + NADPH(4-) => 4-methyl-5-(2-phosphonatooxyethyl)thiazole(2-) + IscS sulfur acceptor protein + adenosine 5'-monophosphate(2-) + carbon dioxide + 2 water + NADP(3-) + diphosphate(3-)  (cytosol)
   Genes: OOFGMAPI_00487 and OOFGMAPI_04428 and OOFGMAPI_02755 and OOFGMAPI_04431 and OOFGMAPI_04430

146. 2-Octaprenyl-3-methyl-6-methoxy-1,4-benzoquinol hydroxylase (NADPHl)
   5-methoxy-2-methyl-3-octaprenylhydroquinone + hydron + NADPH(4-) + dioxygen => 3-demethylubiquinol-8 + water + NADP(3-)  (cytosol)
   Genes: OOFGMAPI_00681

147. 2-Octaprenylphenol hydroxylase (NADPH)
   2-octaprenylphenol + hydron + NADPH(4-) + dioxygen => 3-(all-trans-octaprenyl)benzene-1,2-diol + water + NADP(3-)  (cytosol)
   Genes: OOFGMAPI_03115

148. Octanoate non-lipoylated apo domain ligase
   ATP(4-) + hydron + octanoate => Octanoate (protein bound) + adenosine 5'-monophosphate(2-) + diphosphate(3-)  (cytosol)
   Genes: OOFGMAPI_04844

149. alanine transaminase
   L-alanine + pyridoxal 5'-phosphate(2-) => pyridoxamine 5'-phosphate(1-) + pyruvate  (cytosol)
   Genes: OOFGMAPI_00885 or OOFGMAPI_02770

150. pyridoxamine 5'-phosphate oxidase, EC 1.4.3.5
   water + dioxygen + pyridoxamine 5'-phosphate(1-) => hydrogen peroxide + ammonium + pyridoxal 5'-phosphate(2-)  (cytosol)
   Genes: OOFGMAPI_01748

151. D-alanine transaminase
   D-alanine + pyridoxal 5'-phosphate(2-) => pyridoxamine 5'-phosphate(1-) + pyruvate  (cytosol)
   Genes: OOFGMAPI_02770 or OOFGMAPI_00885

152. hypothetical enyme, EC 3.1.3.74
   water + pyridoxamine 5'-phosphate(1-) => hydrogenphosphate + pyridoxaminium(1+)  (cytosol)

153. pyridoxamine kinase
   ATP(4-) + pyridoxaminium(1+) => ADP(3-) + hydron + pyridoxamine 5'-phosphate(1-)  (cytosol)
   Genes: OOFGMAPI_02661

154. Pyridoxal 5-phosphate phosphatase, EC 3.1.3.74
   water + pyridoxal 5'-phosphate(2-) => hydrogenphosphate + pyridoxal  (cytosol)
   Genes: OOFGMAPI_00510 or OOFGMAPI_04221 or OOFGMAPI_00779 or OOFGMAPI_00690

155. pyridoxal kinase
   ATP(4-) + pyridoxal => ADP(3-) + hydron + pyridoxal 5'-phosphate(2-)  (cytosol)
   Genes: OOFGMAPI_02661 or OOFGMAPI_01746

156. 4-amino-2-methyl-5-phosphomethylpyrimidine synthetase
   5-amino-1-(5-phospho-D-ribosyl)imidazole + water + NAD(1-) => 4-amino-2-methyl-5-phosphonatooxymethylpyrimidine(2-) + 2 formate + 3 hydron + NADH(2-)  (cytosol)
   Genes: OOFGMAPI_04433

157. phosphomethylpyrimidine kinase, EC 2.7.4.7
   4-amino-2-methyl-5-phosphonatooxymethylpyrimidine(2-) + ATP(4-) => 4-amino-2-methyl-5-diphosphonatooxymethylpyrimidine(3-) + ADP(3-)  (cytosol)
   Genes: OOFGMAPI_02358

158. 2-Methyl-4-amino-5-hydroxymethylpyrimidine diphosphatase
   4-amino-2-methyl-5-diphosphonatooxymethylpyrimidine(3-) + water => 4-amino-2-methyl-5-phosphonatooxymethylpyrimidine(2-) + hydron + hydrogenphosphate  (cytosol)
   Genes: OOFGMAPI_00510 or OOFGMAPI_01279

159. Pyridoxine 5-phosphate phosphatase, EC 3.1.3.74
   water + pyridoxine 5'-phosphate(2-) => hydrogenphosphate + pyridoxine  (cytosol)
   Genes: OOFGMAPI_00779

160. pyridoxine kinase, EC 2.7.1.35
   ATP(4-) + pyridoxine => ADP(3-) + hydron + pyridoxine 5'-phosphate(2-)  (cytosol)
   Genes: OOFGMAPI_02661

161. pyridoxine 5'-phosphate oxidase, EC 1.4.3.5
   dioxygen + pyridoxine 5'-phosphate(2-) => hydrogen peroxide + pyridoxal 5'-phosphate(2-)  (cytosol)
   Genes: OOFGMAPI_01748

162. O-Phospho-4-hydroxy-L-threonine:2-oxoglutarate aminotransferase, EC 2.6.1.52
   L-glutamate(1-) + (R)-3-hydroxy-2-oxo-4-(phosphonatoooxy)butanoate <=> 2-oxoglutarate(2-) + 4-(phosphonatooxy)-L-threonine(2-)  (cytosol)
   Genes: OOFGMAPI_00920

163. nicotinamidase, EC 3.5.1.19
   water + nicotinamide => nicotinate + ammonium  (cytosol)
   Genes: OOFGMAPI_01887

164. nicotinic acid mononucleotide pyrophosphorylase, EC 6.3.4.21
   ATP(4-) + water + nicotinate + 5-O-phosphonato-alpha-D-ribofuranosyl diphosphate(5-) => ADP(3-) + nicotinate D-ribonucleotide(2-) + hydrogenphosphate + diphosphate(3-)  (cytosol)
   Genes: OOFGMAPI_00945

165. pantothenate kinase, EC 2.7.1.33
   ATP(4-) + (R)-pantothenate => (R)-4'-phosphonatopantothenate(3-) + ADP(3-) + hydron  (cytosol)
   Genes: OOFGMAPI_04414

166. phosphopantothenate-cysteine ligase
   (R)-4'-phosphonatopantothenate(3-) + CTP(4-) + L-cysteine zwitterion => N-[(R)-4-phosphonatopantothenoyl]-L-cysteinate(3-) + cytidine 5'-monophosphate(2-) + hydron + diphosphate(3-)  (cytosol)
   Genes: OOFGMAPI_03992

167. SUF Cysteine desulfuration
   SufSE sulfur acceptor complex + L-cysteine zwitterion => SufSE with bound sulfur + L-alanine  (cytosol)
   Genes: OOFGMAPI_01796 and OOFGMAPI_01795

168. thiazole phosphate synthesis
   ATP(4-) + L-cysteine zwitterion + 1-deoxy-D-xylulose 5-phosphate(2-) + L-tyrosine => p-hydroxybenzyl alcohol + 4-methyl-5-(2-phosphonatooxyethyl)thiazole(2-) + L-alanine + adenosine 5'-monophosphate(2-) + carbon dioxide + water + hydron + diphosphate(3-)  (cytosol)
   Genes: OOFGMAPI_03433

169. triphosphoribosyl-dephospho-CoA synthase, EC 2.4.2.52
   ATP(4-) + 3'-dephospho-CoA(2-) => 2'-(5-triphosphoribosyl)-3'-dephospho-CoA(6-) + adenine  (cytosol)
   Genes: OOFGMAPI_00640

170. thiamine-phosphate kinase, EC 2.7.4.16
   ATP(4-) + thiamine(1+) monophosphate(2-) => ADP(3-) + thiamine(1+) diphosphate(3-)  (cytosol)
   Genes: OOFGMAPI_00481

171. thiamin pyrophosphatase, EC 3.6.1, 3.6.1.-, 3.6.1.15
   water + thiamine(1+) diphosphate(3-) => hydron + hydrogenphosphate + thiamine(1+) monophosphate(2-)  (cytosol)
   Genes: OOFGMAPI_01279

172. hydroxymethylpyrimidine kinase (ATP), EC 2.7.1.49
   4-amino-5-hydroxymethyl-2-methylpyrimidine + ATP(4-) => 4-amino-2-methyl-5-phosphonatooxymethylpyrimidine(2-) + ADP(3-) + hydron  (cytosol)
   Genes: OOFGMAPI_02358 or OOFGMAPI_02661

173. isochorismate synthase, EC 5.4.4.2
   chorismate(2-) <=> isochorismate(2-)  (cytosol)
   Genes: OOFGMAPI_02523

174. isochorismatase, EC 3.3.2.1
   water + isochorismate(2-) => 2,3-dihydroxy-2,3-dihydrobenzoate + pyruvate  (cytosol)
   Genes: OOFGMAPI_00623

175. isochorismate synthase
   chorismate(2-) => isochorismate(2-)  (cytosol)
   Genes: OOFGMAPI_00621

176. 4-amino-4-deoxychorismate synthase, EC 2.6.1.85
   chorismate(2-) + L-glutamine => 4-amino-4-deoxychorismate(1-) + L-glutamate(1-)  (cytosol)
   Genes: OOFGMAPI_01925 and OOFGMAPI_03701

177. 4-aminobenzoate synthase, EC 4.1.3.38
   4-amino-4-deoxychorismate(1-) => 4-aminobenzoate + hydron + pyruvate  (cytosol)
   Genes: OOFGMAPI_01219 or OOFGMAPI_04487

178. dihydropteroate synthase, EC 2.5.1.15
   (2-amino-4-hydroxy-7,8-dihydropteridin-6-yl)methyl diphosphate(3-) + 4-aminobenzoate => 7,8-dihydropteroate + diphosphate(3-)  (cytosol)
   Genes: OOFGMAPI_03517

179. dihydrofolate synthase, EC 6.3.2.12, 6.3.2.17
   ATP(4-) + 7,8-dihydropteroate + L-glutamate(1-) => ADP(3-) + dihydrofolate(2-) + hydron + hydrogenphosphate  (cytosol)
   Genes: OOFGMAPI_02570

180. p-aminobenzoyl-glutamate hydrolase
   N-(4-aminobenzoyl)-L-glutamate + water <=> 4-aminobenzoate + L-glutamate(1-)  (cytosol)
   Genes: GAP

181. gamma-glutamylcysteine synthetase, EC 6.3.2.2
   ATP(4-) + L-cysteine zwitterion + L-glutamate(1-) => ADP(3-) + L-gamma-glutamyl-L-cysteinate(1-) + hydron + hydrogenphosphate  (cytosol)
   Genes: OOFGMAPI_02878

182. glutathione synthetase, EC 6.3.2.3
   ATP(4-) + L-gamma-glutamyl-L-cysteinate(1-) + glycine => ADP(3-) + glutathionate(1-) + hydron + hydrogenphosphate  (cytosol)
   Genes: OOFGMAPI_03156

183. hydroxyethylthiazole kinase
   5-(2-hydroxyethyl)-4-methylthiazole + ATP(4-) => 4-methyl-5-(2-phosphonatooxyethyl)thiazole(2-) + ADP(3-) + hydron  (cytosol)
   Genes: OOFGMAPI_02359

184. NAD synthase (nh3), EC 6.3.1.5, 6.3.5.1
   ATP(4-) + deamido-NAD(2-) + ammonium => adenosine 5'-monophosphate(2-) + hydron + NAD(1-) + diphosphate(3-)  (cytosol)
   Genes: OOFGMAPI_01856

185. 1-Deoxy-D-xylulose kinase, EC 2.7.1
   ATP(4-) + 1-deoxy-D-xylulose => ADP(3-) + 1-deoxy-D-xylulose 5-phosphate(2-) + hydron  (cytosol)
   Genes: OOFGMAPI_03923

186. 3-methyl-2-oxobutanoate hydroxymethyltransferase, EC 2.1.2.11
   3-methyl-2-oxobutanoate + water + (6R)-5,10-methylenetetrahydrofolate(2-) => 2-dehydropantoate + (6S)-5,6,7,8-tetrahydrofolate(2-)  (cytosol)
   Genes: OOFGMAPI_00139

187. thiamine kinase, EC 2.7.1.89
   ATP(4-) + thiamine(1+) => ADP(3-) + hydron + thiamine(1+) monophosphate(2-)  (cytosol)
   Genes: OOFGMAPI_01230

188. Chorismate pyruvate lyase, EC 4.1.3.40
   chorismate(2-) => 4-hydroxybenzoate + pyruvate  (cytosol)
   Genes: OOFGMAPI_04487 or OOFGMAPI_01219

189. L-aspartate oxidase
   L-aspartate(1-) + ubiquinone-8 => hydron + iminoaspartate + ubiquinol-8  (cytosol)
   Genes: OOFGMAPI_02793

190. quinolinate synthase, EC 2.5.1.72
   glycerone phosphate(2-) + iminoaspartate => 2 water + hydrogenphosphate + quinolinate(2-)  (cytosol)
   Genes: OOFGMAPI_00763

191. L-aspartate oxidase, EC 1.5.99
   L-aspartate(1-) + fumarate(2-) => hydron + iminoaspartate + succinate(2-)  (cytosol)
   Genes: OOFGMAPI_02793

192. L-aspartate oxidase
   L-aspartate(1-) + menaquinone-8 => hydron + iminoaspartate + menaquinol-8  (cytosol)
   Genes: OOFGMAPI_02793

193. L-aspartate oxidase, EC 1.4.3.16
   L-aspartate(1-) + dioxygen => hydrogen peroxide + hydron + iminoaspartate  (cytosol)
   Genes: OOFGMAPI_02793

194. 2,3-dihydroxybenzoylserine hydrolase
   N-(2,3-dihydroxybenzoyl)-L-serinate + water => 2,3-dihydroxybenzoate + L-serine  (cytosol)

195. glutathione hydralase (periplasmic), EC 3.4.19, 3.4.19.13
   glutathionate(1-) + water => L-cysteinylglycine zwitterion + L-glutamate(1-)  (periplasm)
   Genes: OOFGMAPI_03794

196. Malonyl-CoA methyltransferase
   (S)-S-adenosyl-L-methionine + malonyl-CoA(5-) => S-adenosyl-L-homocysteine zwitterion + malonyl-CoA methyl ester(4-)  (cytosol)
   Genes: OOFGMAPI_00791

197. Lipoate-ATP adenylate transferase
   ATP(4-) + (R)-lipoic acid => Lipoyl-AMP + diphosphate(3-)  (cytosol)
   Genes: OOFGMAPI_04844

198. Lipoyl-adenylate protein ligase
   Lipoyl-AMP => Lipoate (protein bound) + adenosine 5'-monophosphate(2-)  (cytosol)
   Genes: OOFGMAPI_04844

199. tyrosine lyase, EC 4.1.99.19
   (S)-S-adenosyl-L-methionine + NADPH(4-) + L-tyrosine => 5'-deoxyadenosine + dehydroglycinate + hydron + L-methionine + NADP(3-) + p-cresol  (cytosol)
   Genes: OOFGMAPI_04429

200. carboxy-S-adenosyl-L-methionine synthase
   (S)-S-adenosyl-L-methionine + prephenate(2-) => S-adenosyl-S-carboxymethyl-L-homocysteine dizwitterion + water + keto-phenylpyruvate  (cytosol)
   Genes: OOFGMAPI_02042

201. Acid phosphatase (FMN)
   FMN + water => hydrogenphosphate + riboflavin  (periplasm)
   Genes: OOFGMAPI_00444

202. uroporphyrinogen-III synthase, EC 4.2.1.75
   preuroporphyrinogen(8-) => water + uroporphyrinogen III(8-)  (cytosol)
   Genes: OOFGMAPI_04195

203. uroporphyrinogen methyltransferase, EC 2.1.1.107
   2 (S)-S-adenosyl-L-methionine + uroporphyrinogen III(8-) => 2 S-adenosyl-L-homocysteine zwitterion + hydron + precorrin-2(7-)  (cytosol)
   Genes: OOFGMAPI_03709

204. Dihydroneopterin monophosphate dephosphorylase
   7,8-dihydroneopterin 3'-phosphate(2-) + water => Dihydroneopterin + hydrogenphosphate  (cytosol)

205. Dihydroneopterin epimerase
   Dihydroneopterin <=> 7,8-dihydromonapterin  (cytosol)
   Genes: OOFGMAPI_03389

206. Dihydroneopterin aldolase reversible
   Dihydroneopterin <=> 2-amino-6-(hydroxymethyl)-7,8-dihydropteridin-4-ol + (Z)-1,2-ethenediol  (cytosol)
   Genes: OOFGMAPI_03389

207. 6-hydroxymethyl-dihydropterin pyrophosphokinase
   2-amino-6-(hydroxymethyl)-7,8-dihydropteridin-4-ol + ATP(4-) => (2-amino-4-hydroxy-7,8-dihydropteridin-6-yl)methyl diphosphate(3-) + adenosine 5'-monophosphate(2-) + hydron  (cytosol)
   Genes: OOFGMAPI_00147

208. GTP cyclohydrolase II (25drapp), EC 3.5.4.25
   GTP(4-) + 3 water => 2,5-diamino-6-(1-D-ribosylamino)pyrimidin-4(3H)-one 5'-phosphate(2-) + formate + 2 hydron + diphosphate(3-)  (cytosol)
   Genes: OOFGMAPI_01479

209. GTP diphosphokinase, EC 2.7.6.5
   ATP(4-) + GTP(4-) => adenosine 5'-monophosphate(2-) + guanosine 3'-diphosphate 5'-triphosphate(7-) + hydron  (cytosol)
   Genes: OOFGMAPI_02983

210. guanosine-5'-triphosphate,3'-diphosphate diphosphatase, EC 3.6.1.11, 3.6.1.40
   guanosine 3'-diphosphate 5'-triphosphate(7-) + water => hydron + hydrogenphosphate + guanosine 3',5'-bis(diphosphate)(6-)  (cytosol)
   Genes: OOFGMAPI_04170

211. guanosine-3',5'-bis(diphosphate) 3'-diphosphatase, EC 3.1.7.2
   water + guanosine 3',5'-bis(diphosphate)(6-) => GDP(3-) + diphosphate(3-)  (cytosol)
   Genes: OOFGMAPI_04003

212. GDP diphosphokinase, EC 2.7.6.5
   ATP(4-) + GDP(3-) => adenosine 5'-monophosphate(2-) + hydron + guanosine 3',5'-bis(diphosphate)(6-)  (cytosol)
   Genes: OOFGMAPI_02983 or OOFGMAPI_04003

213. guanosine 3'-diphosphate 5'-triphosphate 3'-diphosphatase, EC 3.1.7.2
   guanosine 3'-diphosphate 5'-triphosphate(7-) + water => GTP(4-) + diphosphate(3-)  (cytosol)
   Genes: OOFGMAPI_04003

214. GTP cyclohydrolase I, EC 3.5.4.16
   GTP(4-) + water => 7,8-dihydroneopterin 3'-triphosphate(4-) + formate + hydron  (cytosol)
   Genes: OOFGMAPI_02409

215. Dihydroneopterin triphosphate pyrophosphatase, EC 3.6.1.67
   7,8-dihydroneopterin 3'-triphosphate(4-) + water => 7,8-dihydroneopterin 3'-phosphate(2-) + hydron + diphosphate(3-)  (cytosol)
   Genes: OOFGMAPI_01981 or OOFGMAPI_00098

216. dihydroneopterin triphosphate 2'-epimerase, EC 5.1.99.
   7,8-dihydroneopterin 3'-triphosphate(4-) <=> 7,8-dihydromonapterin 3-triphosphate(4-)  (cytosol)
   Genes: OOFGMAPI_02558

217. 6-carboxy-5,6,7,8-tetrahydropterin synthase, EC 4.1.2.50
   7,8-dihydroneopterin 3'-triphosphate(4-) + water => acetaldehyde + 5,6,7,8-tetrahydropterin-6-carboxylate + hydron + triphosphate(4-)  (cytosol)
   Genes: OOFGMAPI_02963

218. Cyclic pyranopterin monophosphate synthase
   GTP(4-) + water => Cyclic pyranopterin monophosphate + diphosphate(3-)  (cytosol)
   Genes: OOFGMAPI_00797 and OOFGMAPI_00795

219. nicotinamide-nucleotide amidase, EC 3.5.1.42
   water + NMN(-) => ammonium + nicotinate D-ribonucleotide(2-)  (cytosol)
   Genes: OOFGMAPI_02893

220. hydroxymethylbilane synthase, EC 2.5.1.61, 4.3.1.8
   water + 4 porphobilinogen(1-) => preuroporphyrinogen(8-) + 4 ammonium  (cytosol)
   Genes: OOFGMAPI_04196

221. NMN nucleosidase, EC 3.2.2.14
   water + NMN(-) => hydron + nicotinamide + D-ribofuranose 5-phosphate(2-)  (cytosol)